Cardiolipin Biosynthesis CL(16:1(9Z)/20:3(11Z,14Z,17Z)/14:0/22:5(4Z,7Z,10Z,13Z,16Z)) (SMP0210787)

Organism: Homo sapiens
Category: Metabolite Pathway / Metabolic

Description:
Cardiolipin (CL) is an important component of the inner mitochondrial membrane where it constitutes about 20% of the total lipid composition. It is essential for the optimal function of numerous enzymes that are involved in mitochondrial energy metabolism (Wikipedia). Cardiolipin biosynthesis occurs mainly in the mitochondria, but there also exists an alternative synthesis route for CDP-diacylglycerol that takes place in the endoplasmic reticulum. This second route may supplement this pathway. All membrane-localized enzymes are coloured dark green in the image. First, dihydroxyacetone phosphate (or glycerone phosphate) from glycolysis is used by the cytosolic enzyme glycerol-3-phosphate dehydrogenase [NAD(+)] to synthesize sn-glycerol 3-phosphate. Second, the mitochondrial outer membrane enzyme glycerol-3-phosphate acyltransferase esterifies an acyl-group to the sn-1 position of sn-glycerol 3-phosphate to form 1-acyl-sn-glycerol 3-phosphate (lysophosphatidic acid or LPA). Third, the enzyme 1-acyl-sn-glycerol-3-phosphate acyltransferase converts LPA into phosphatidic acid (PA or 1,2-diacyl-sn-glycerol 3-phosphate) by esterifying an acyl-group to the sn-2 position of the glycerol backbone. PA is then transferred to the inner mitochondrial membrane to continue cardiolipin synthesis. Fourth, magnesium-dependent phosphatidate cytidylyltransferase catalyzes the conversion of PA into CDP-diacylglycerol. Fifth, CDP-diacylglycerol--glycerol-3-phosphate 3-phosphatidyltransferase synthesizes phosphatidylglycerophosphate (PGP). Sixth, phosphatidylglycerophosphatase and protein-tyrosine phosphatase dephosphorylates PGP to form phosphatidylglycerol (PG). Last, cardiolipin synthase catalyzes the synthesis of cardiolipin by transferring a phosphatidyl group from a second CDP-diacylglycerol to PG. It requires a divalent metal cation cofactor.

Reactions among these elements:
1. Dihydroxyacetone phosphate + NADH => Glycerol 3-phosphate + NAD; catalyst: Glycerol-3-phosphate dehydrogenase [NAD(+)], cytoplasmic (GPD1)

Proteins:
Glycerol-3-phosphate dehydrogenase [NAD(+)], cytoplasmic (GPD1, P21695); 1-Acyl-sn-glycerol-3-phosphate acyltransferase epsilon (AGPAT5, Q9NUQ2); Phosphatidate cytidylyltransferase 2 (CDS2, O95674); CDP-diacylglycerol--glycerol-3-phosphate 3-phosphatidyltransferase, mitochondrial (PGS1, Q32NB8); Phosphatidylglycerophosphatase and protein-tyrosine phosphatase 1 (PTPMT1, Q8WUK0); Cardiolipin synthase (CRLS1, Q9UJA2); Glycerol-3-phosphate acyltransferase

Genes in the diagram:
GPAM

Metabolites:
Coenzyme A; Cytidine monophosphate; Cytidine triphosphate; Dihydroxyacetone phosphate; Eicosatrienoyl-CoA; Glycerol 3-phosphate; Hydrogen Ion; LysoPA(16:1(9Z)/0:0); NAD; NADH; PG(16:0/16:0); Phosphate; Pyrophosphate; Water

References:
PMID 16678169, PMID 21173190, PMID 22409430, PMID 18238778, PMID 16460752, PMID 24549054, PMID 7772607, PMID 14702039, PMID 17974005